De Novo Triacylglycerol Biosynthesis TG(16:1(9Z)/20:5(5Z,8Z,11Z,14Z,17Z)/18:2(9Z,12Z)) (SMP0135488)

Organism: Mus musculus
Category: Metabolite Pathway / Metabolic

Summary
A triglyceride (TG, triacylglycerol, TAG, or triacylglyceride) is an ester derived from glycerol and three fatty acids. Triglycerides are the main constituents of body fat in humans and other animals, as well as vegetable fat. They are also present in the blood to enable the bidirectional transference of adipose fat and blood glucose from the liver, and are a major component of human skin oils. (Wikipedia) De novo biosynthesis of triglycerides is also known as the phosphatidic acid pathway, and it is mainly associated with the liver and adipose tissue. All membrane-localized enzymes are coloured dark green in the image. First, dihydroxyacetone phosphate (or glycerone phosphate) from glycolysis is used by the cytosolic enzyme glycerol-3-phosphate dehydrogenase [NAD(+)] to synthesize sn-glycerol 3-phosphate. Second, the mitochondrial outer membrane enzyme glycerol-3-phosphate acyltransferase esterifies an acyl-group to the sn-1 position of sn-glycerol 3-phosphate to form 1-acyl-sn-glycerol 3-phosphate (lysophosphatidic acid or LPA). The next three steps are localized to the endoplasmic reticulum membrane. The enzyme 1-acyl-sn-glycerol-3-phosphate acyltransferase converts LPA into phosphatidic acid (1,2-diacyl-sn-glycerol 3-phosphate) by esterifying an acyl-group to the sn-2 position of the glycerol backbone. Next, magnesium-dependent phosphatidate phosphatase catalyzes the conversion of phosphatidic acid into diacylglycerol. Last, the enzyme diacylglycerol O-acyltransferase synthesizes triacylglycerol from diacylglycerol and a fatty acyl-CoA.

Reactions among these elements
1. Dihydroxyacetone phosphate + NADH => Glycerol 3-phosphate + NAD; catalysed by Glycerol-3-phosphate dehydrogenase [NAD(+)], cytoplasmic (Gpd1)
2. Palmitoleyl-CoA + Glycerol 3-phosphate => Coenzyme A + LysoPA(16:1(9Z)/0:0); catalysed by Glycerol-3-phosphate acyltransferase (Gpam), glycerol-3-phosphate acyltransferase
3. LysoPA(16:1(9Z)/0:0) + Eicosapentaenoyl-CoA => Coenzyme A + PA(16:1(9Z)/20:5(5Z,8Z,11Z,14Z,17Z)); catalysed by 1-Acyl-sn-glycerol-3-phosphate acyltransferase (Agpat2)
4. PA(16:1(9Z)/20:5(5Z,8Z,11Z,14Z,17Z)) + Water => DG(16:1(9Z)/20:5(5Z,8Z,11Z,14Z,17Z)/0:0) + Phosphate; catalysed by Phosphatidate phosphatase (Lpin1)
5. DG(16:1(9Z)/20:5(5Z,8Z,11Z,14Z,17Z)/0:0) + Linoleoyl-CoA => TG(16:1(9Z)/20:5(5Z,8Z,11Z,14Z,17Z)/18:2(9Z,12Z)) + Coenzyme A; catalysed by Diacylglycerol O-acyltransferase

Proteins
Glycerol-3-phosphate dehydrogenase [NAD(+)], cytoplasmic (Gpd1, P13707); Glycerol-3-phosphate dehydrogenase [NAD(+)], cytoplasmic (Gpd1, Q5DTS5); Glycerol-3-phosphate acyltransferase; 1-acyl-sn-glycerol-3-phosphate acyltransferase

Genes in the diagram
Gpam, Agpat1, Lpin1, Dgat1

Metabolites
Coenzyme A; DG(16:1(9Z)/20:5(5Z,8Z,11Z,14Z,17Z)/0:0); Dihydroxyacetone phosphate; Eicosapentaenoyl-CoA; Glycerol 3-phosphate; Hydrogen Ion; Linoleoyl-CoA; LysoPA(16:1(9Z)/0:0); NAD; NADH; PA(16:1(9Z)/20:5(5Z,8Z,11Z,14Z,17Z)); Palmitoleyl-CoA; Phosphate; TG(16:1(9Z)/20:5(5Z,8Z,11Z,14Z,17Z)/18:2(9Z,12Z)); Water

References
PMID 3027100, PMID 3755721, PMID 3015943, PMID 1721057, PMID 16682971, PMID 16141072, PMID 9299423, PMID 14656967, PMID 15367102, PMID 11792863, PMID 11138012, PMID 9789033